One subsystem of EMBL GEMs Rothia dentocariosa ATCC 17931, a genome-scale metabolic model of Rothia dentocariosa ATCC 17931: 6 reactions.
The model file names no subsystems; reactions are grouped by the subsystem or pathway that their identifiers have in BiGG, VMH, KEGG or MetaCyc, so a group may be only a fragment of its pathway.

reaction | equation | compartment | EC | gene rule | PMID
4-Hydroxybenzoate transport (extracellular) | 4-Hydroxybenzoate [extracellular space] <=> 4-Hydroxybenzoate [periplasm] | several | - | - | -
Fatty acid (dodecanoate) transport via facilitated irreversible diffusion (extracellular to periplasm) | Dodecanoate (n-C12:0) [extracellular space] => Dodecanoate (n-C12:0) [periplasm] | several | - | - | -
4-hydroxyphenylacetate transport via diffusion (extracellular to periplasm) | 4-Hydroxyphenylacetate [extracellular space] <=> 4-Hydroxyphenylacetate [periplasm] | several | - | - | -
Protoheme transport irreversible out via diffusion (periplasm to extracellular) | Protoheme [periplasm] => Protoheme [extracellular space] | several | - | - | -
Salmochelin S4 Fe III transport via ton system extracellular | H+ [periplasm] + Salmochelin-S4-Fe-III [extracellular space] => H+ [cytosol] + Salmochelin-S4-Fe-III [periplasm] | several | - | - | -
Tetradecenoate transport via facilitated irreversible diffusion (extracellular to periplasm) | Tetradecenoate (n-C14:1) [extracellular space] => Tetradecenoate (n-C14:1) [periplasm] | several | - | - | -

Subsystem: Transport, Outer Membrane